Aminosugar metabolism in Clostridium botulinum F str. 230613
Subsystem of AGORA 1.03 Clostridium botulinum F str. 230613, a genome-scale metabolic model of Clostridium botulinum F str. 230613. It holds 13 reactions and 20 genes.

- N-acetyl-D-glucosamine 6-phosphate(2-) + Water => acetate + D-Glucosamine 6-phosphate in the cytosol. N-Acetylglucosamine-6-Phosphate Deacetylase (EC 3.5.1.25), encoded by g.3249.peg.2058.
- D-Glucosamine 6-phosphate + Water => D-Fructose 6-phosphate + Ammonium in the cytosol. Glucosamine-6-Phosphate Deaminase (EC 3.5.99.6), encoded by g.3249.peg.2673.
- D-Fructose 6-phosphate + L-glutamine => D-Glucosamine 6-phosphate + L-glutamate(1-) in the cytosol. Glutamine-Fructose-6-Phosphate Transaminase (EC 2.6.1.16), encoded by 758678.3.peg.3701.
- ATP + D-Glucosamine => ADP + D-Glucosamine 6-phosphate + proton in the cytosol. Hexokinase (D-Glucosamine:ATP) (EC 2.7.1.1, 2.7.1.8), encoded by g.3249.peg.849.
- N-Acetyl-D-glucosamine 1-phosphate + proton + UTP => Diphosphate + UDP-N-acetyl-alpha-D-glucosamine(2-) in the cytosol. UDP-N-Acetylglucosamine Diphosphorylase (EC 2.7.7.23), encoded by 758678.3.peg.3841.
- UDP-N-acetyl-alpha-D-glucosamine(2-) <=> UDP-N-acetyl-D-mannosamine in the cytosol. UDP-N-acetylglucosamine 2-epimerase (EC 5.1.3.14), encoded by g.3249.peg.243 or g.3249.peg.2485 or g.3249.peg.2595.
- UDP-N-acetyl-D-mannosamine + Undecaprenyl diphospho N-acetyl-glucosamine <=> N-Acetyl-beta-D-mannosaminyl-1,4-N-acetyl-D- glucosaminyldiphosphoundecaprenol + proton + UDP in the cytosol. beta-1,4-N-acetylmannosaminyltransferase, encoded by g.3249.peg.2372.
- Water + UDP-N-acetyl-alpha-D-glucosamine(2-) <=> N-acetyl-D-mannosamine + proton + UDP in the cytosol. UDP-N-acetyl-D-glucosamine 2-epimerase (Hydrolysis) (EC 3.2.1.183, 5.1.3.14, 5.1.3.7), encoded by g.3249.peg.2595 or g.3249.peg.243 or g.3249.peg.2485.
- N-acetyl-D-mannosamine + Water + Phosphoenolpyruvate => N-acetylneuraminate + hydrogenphosphate in the cytosol. N-acetylneuraminate synthase, encoded by g.3249.peg.2026 or g.3249.peg.2756.
- N-acetylneuraminate + CTP => CMP-N-acetyl-beta-neuraminate(2-) + Diphosphate in the cytosol. CMP Sialic Acid Synthase, encoded by g.3249.peg.2907 or g.3249.peg.2011.
- UDP-N-acetyl-alpha-D-glucosamine(2-) <=> UDP-N-acetyl-D-galactosamine(2-) in the cytosol. UDP-N-Acetylglucosamine 4-Epimerase (EC 5.1.3.2, 5.1.3.7), encoded by g.3249.peg.2843 or g.3249.peg.1125 or g.3249.peg.2055 or g.3249.peg.2435.
- Phosphoenolpyruvate + UDP-N-acetyl-alpha-D-glucosamine(2-) <=> hydrogenphosphate + UDP-N-acetyl-3-O-(1-carboxyvinyl)-D-glucosamine in the cytosol. UDP-N-acetylglucosamine 1-carboxyvinyltransferase (EC 2.5.1.7), encoded by g.3249.peg.3886 or g.3249.peg.541.
- UDP-D-galactose(2-) => UDP-D-galacto-1,4-furanose in the cytosol. UDPgalactopyranose mutase (EC 5.4.99.9), encoded by g.3249.peg.2636.

Genes: g.3249.peg.2026, g.3249.peg.2756, g.3249.peg.2058, g.3249.peg.2907, g.3249.peg.2011, g.3249.peg.2673, 758678.3.peg.3701, g.3249.peg.849, g.3249.peg.2372, g.3249.peg.243, g.3249.peg.2485, g.3249.peg.2595, g.3249.peg.2843, g.3249.peg.1125, g.3249.peg.2055, g.3249.peg.2435, g.3249.peg.3886, g.3249.peg.541, 758678.3.peg.3841, g.3249.peg.2636